One subsystem of Acaryochloris_sp__CCMEE_5410_SEED_model (sandialabs/RetSynth), a genome-scale metabolic model of Acaryochloris sp. CCMEE 5410: 10 reactions and 11 genes.
The model file names no subsystems; reactions are grouped by the subsystem or pathway that their identifiers have in BiGG, VMH, KEGG or MetaCyc, so a group may be only a fragment of its pathway.

reaction | equation | compartment | EC | gene rule | PMID
Nicotinamide amidohydrolase | Nicotinamide + H2O -> NH3 + Niacin | cytosol_0 | 3.5.1.19 | kb|g.735.peg.3528 | -
Nicotinate D-ribonucleotide:pyrophosphate phosphoribosyltransferase | Nicotinate ribonucleotide + PPi <-> H+ + Niacin + PRPP | cytosol_0 | 2.4.2.11 | kb|g.735.peg.4611 | -
Nicotinate-nucleotide:pyrophosphate phosphoribosyltransferase | Quinolinate + 2 H+ + PRPP -> CO2 + Nicotinate ribonucleotide + PPi | cytosol_0 | 2.4.2.19 | kb|g.735.peg.1 | -
ATP:nicotinamide-nucleotide adenylyltransferase | ATP + Nicotinate ribonucleotide <-> PPi + Deamido-NAD | cytosol_0 | 2.7.7.1 | kb|g.735.peg.4908 | -
Deamino-NAD+:ammonia ligase (AMP-forming) | ATP + NH3 + Deamido-NAD -> AMP + NAD + PPi | cytosol_0 | 6.3.1.5 | kb|g.735.peg.4994 | -
Deamido-NAD+:L-glutamine amido-ligase (AMP-forming) | ATP + H2O + Deamido-NAD + L-Glutamine -> AMP + NAD + PPi + L-Glutamate | cytosol_0 | 6.3.5.1 | kb|g.735.peg.4994 | -
L-aspartate oxidase | L-Aspartate + O2 -> H+ + Iminoaspartate + H2O2 | cytosol_0 | 1.4.3.16 | kb|g.735.peg.2421 | -
quinolinate synthase | Iminoaspartate + Glycerone-phosphate -> Quinolinate + H+ + 2 H2O + Phosphate | cytosol_0 | 2.5.1.72 | kb|g.735.peg.4729 | -
NADPH:NAD+ oxidoreductase (B-specific) | NAD + NADPH <-> NADP + NADH | cytosol_0 | 1.6.1.2 | kb|g.735.peg.3916 or kb|g.735.peg.3264 | -
ATP:NAD+ 2'-phosphotransferase | ATP + NAD <-> NADP + ADP | cytosol_0 | 2.7.1.23 | kb|g.735.peg.622 or kb|g.735.peg.4173 | -

Genes: kb|g.735.peg.4729, kb|g.735.peg.4908, kb|g.735.peg.3528, kb|g.735.peg.4994, kb|g.735.peg.2421, kb|g.735.peg.4611, kb|g.735.peg.3916, kb|g.735.peg.3264, kb|g.735.peg.1, kb|g.735.peg.622, kb|g.735.peg.4173

Subsystem: Nicotinate and nicotinamide metabolism